One subsystem of AGORA2 Salmonella enterica subsp enterica serovar Agona str 64 H 00, a genome-scale metabolic model of Salmonella enterica subsp enterica serovar Agona str 64 H 00, version 2.01: 15 reactions and 23 genes.

reaction | equation | compartment | EC | gene rule | PMID
4-amino-5-hydroxymethyl-2-methylpyrimidine synthetase | 5-amino-1-(5-phospho-D-ribosyl)imidazole + H2O -> 4-Amino-5-hydroxymethyl-2-methylpyrimidine + glycolaldehyde + 0.5 O2 + phosphate | cytosol | - | SA64_RS28390 | -
hydroxymethylpyrimidine kinase (ATP) | 4-Amino-5-hydroxymethyl-2-methylpyrimidine + ATP -> 4-Amino-2-methyl-5-phosphomethylpyrimidine + ADP + H+ | cytosol | 2.7.1.49 | SA64_RS20390 | -
phosphomethylpyrimidine kinase | 4-Amino-2-methyl-5-phosphomethylpyrimidine + ATP -> 2-Methyl-4-amino-5-hydroxymethylpyrimidine diphosphate + ADP | cytosol | 2.7.4.7 | 1265632.3.2973_18.peg | -
thiamine-phosphate diphosphorylase | 2-Methyl-4-amino-5-hydroxymethylpyrimidine diphosphate + 4-Methyl-5-(2-phosphoethyl)-thiazole + H+ -> Diphosphate + Thiamin monophosphate | cytosol | 2.5.1.3 | SA64_RS28395 | -
Thiamin Phosphatase | H2O + Thiamin monophosphate -> phosphate + Thiamin | cytosol | 3.1.3.1, 3.1.3.100, 3.1.3.2 | WP_000830109.1 | -
thiamine kinase | ATP + Thiamin -> ADP + H+ + Thiamin monophosphate | cytosol | 2.7.1.89 | (WP_001257320.1 or SA64_RS19610) or WP_001030540.1 | -
thiamine-phosphate kinase | ATP + Thiamin monophosphate -> ADP + Thiamine diphosphate | cytosol | 2.7.4.16 | SA64_RS10530 or WP_000752134.1 | -
Thiamine-phosphate diphosphorylase | 2-Methyl-4-amino-5-hydroxymethylpyrimidine diphosphate + 4-Methyl-5-[2-(phosphonooxy)ethyl]-1,3-thiazole-2-carboxylate + 2 H+ <-> CO2 + Diphosphate + Thiamin monophosphate | cytosol | - | 1265632.3.4747_5.peg | -
thiaminase | H2O + Thiamin -> 4-Amino-5-hydroxymethyl-2-methylpyrimidine + 4-Methyl-5-(2-hydroxyethyl)-thiazole + H+ | cytosol | 3.5.99.2 | SA64_RS09775 or WP_001237059.1 | -
hydroxyethylthiazole kinase | 4-Methyl-5-(2-hydroxyethyl)-thiazole + ATP -> 4-Methyl-5-(2-phosphoethyl)-thiazole + ADP + H+ | cytosol | 2.7.1.50 | WP_001182167.1 or SA64_RS20385 | -
4-amino-2-methyl-5-phosphomethylpyrimidine synthetase | 5-amino-1-(5-phospho-D-ribosyl)imidazole + H2O + NAD+ -> 4-Amino-2-methyl-5-phosphomethylpyrimidine + 2 Formate + 3 H+ + NADH | cytosol | - | - | -
4-amino-2-methyl-5-phosphomethylpyrimidine synthetase | 5-amino-1-(5-phospho-D-ribosyl)imidazole + S-Adenosyl-L-methionine -> 4-Amino-2-methyl-5-phosphomethylpyrimidine + carbon monoxide + 5-Deoxyadenosine + Formate + 2 H+ + L-methionine | cytosol | - | 1265632.3.4746_16.peg | -
tRNA uracil 4-sulfurtransferase | Adenylyl-[ThiS protein] + S-sulfanylcysteine-[IscS protein] + NADPH <-> AMP + HS-[IscS protein] + NADP+ + Thiocarboxy-[ThiS protein] | cytosol | - | 1265632.3.798_21.peg | -
Thiazole synthase | 1-deoxy-D-xylulose 5-phosphate + Iminoglycine + Thiocarboxy-[ThiS protein] <-> 2-[(2R,5Z)-2-Carboxy-4-methylthiazol-5(2H)-ylidene]ethyl phosphate + 2 H2O + H+ + [ThiS protein] | cytosol | - | 1265632.3.4750.peg | -
thiazole phosphate synthesis | ATP + L-cysteine + 1-deoxy-D-xylulose 5-phosphate + L-tyrosine -> 4-Hydroxy-benzyl alcohol + 4-Methyl-5-(2-phosphoethyl)-thiazole + L-alanine + AMP + CO2 + H2O + H+ + Diphosphate | cytosol | - | SA64_RS28410 and (SA64_RS28405 or WP_001166842.1) and SA64_RS28400 and unknown genes and WP_000143862.1 | -

Genes: SA64_RS28390, 1265632.3.4746_16.peg, 1265632.3.4750.peg, WP_001182167.1, SA64_RS20385, SA64_RS20390, 1265632.3.2973_18.peg, 1265632.3.798_21.peg, WP_000830109.1, SA64_RS28410, SA64_RS28405, WP_001166842.1, SA64_RS28400, WP_000143862.1, WP_001257320.1, SA64_RS19610, WP_001030540.1, SA64_RS09775, WP_001237059.1, SA64_RS10530, WP_000752134.1, SA64_RS28395, 1265632.3.4747_5.peg

Subsystem: Thiamine metabolism